Styrene degradation in Alcanivorax borkumensis (strain SK2 / ATCC 700651 / DSM 11573)
Subsystem of Path2Models BMID000000140644, a genome-scale metabolic model of Alcanivorax borkumensis (strain SK2 / ATCC 700651 / DSM 11573). It holds 7 reactions and 10 genes.
The model assigns no subsystems; reactions are grouped by the KEGG pathway of their KEGG reaction, so a group may be only a fragment of its pathway. Arrows are two-way because the pipeline did not curate directions.

1. 2-phenylacetamide amidohydrolase (MNXR706_i), EC 3.5.1.4
   H(+) + H2O + 2-phenylacetamide <-> H(+) + NH4(+) + phenylacetate  (intracellular)
   Genes: ABO_0120 or ABO_1980 or ABO_2482

2. R05551 (MNXR55043_i), EC 3.5.1.4, 3.5.1.49
   H2O + acrylamide <-> acrylate + NH4(+)  (intracellular)
   Genes: ABO_0120 or ABO_1980 or ABO_2482 or MetaCyc_GHRI_523_MONOMER or MetaCyc_GHRI_120_MONOMER or MetaCyc_GHRI_2027_MONOMER or MetaCyc_GHRI_2532_MONOMER or MetaCyc_GHRI_2556_MONOMER

3. Acrylonitrile aminohydrolase (MNXR9964_i), EC 3.5.5.1, 3.5.5.5, 3.5.5.7
   H(+) + 2 H2O + acrylonitrile <-> H(+) + acrylate + NH4(+)  (intracellular)

4. 4-Maleylacetoacetate cis-trans-isomerase (MNXR3379_i), EC 5.2.1.2
   4-maleylacetoacetate <-> 4-fumarylacetoacetate(2-)  (intracellular)
   Genes: MetaCyc_GHRI_897_MONOMER

5. 4-fumarylacetoacetate fumarylhydrolase (MNXR2339_i), EC 3.7.1.2
   H2O + 4-fumarylacetoacetate(2-) <-> H(+) + acetoacetate + fumarate(2-)  (intracellular)
   Genes: MetaCyc_GHRI_66_MONOMER

6. Homogentisate:oxygen 1,2-oxidoreductase (decyclizing) (MNXR2959_i), EC 1.13.11.5
   H(+) + 4-maleylacetoacetate <-> homogentisate + dioxygen  (intracellular)

7. acrylamide hydro-lyase (MNXR11690_i), EC 4.2.1.66, 4.2.1.84
   H2O + acrylonitrile <-> acrylamide  (intracellular)

Genes: ABO_0120, ABO_1980, ABO_2482, MetaCyc_GHRI_523_MONOMER, MetaCyc_GHRI_120_MONOMER, MetaCyc_GHRI_2027_MONOMER, MetaCyc_GHRI_2532_MONOMER, MetaCyc_GHRI_2556_MONOMER, MetaCyc_GHRI_66_MONOMER, MetaCyc_GHRI_897_MONOMER